One subsystem of Model Exported from COBRA Toolbox (emilpaulitz/PCM), a genome-scale metabolic model of Arabidopsis thaliana: 7 reactions and 4 genes.

reaction | equation | compartment | EC | gene rule | PMID
Phosphoenolpyruvate:D-erythrose-4-phosphate C-(1-carboxyvinyl)transferase (phosphate hydrolysing, 2-carboxy-2-oxoethyl-forming) | H2O, water + Phosphoenolpyruvate + Erythrose 4-phosphate + 0.132803 prot_Q9SK84 -> Orthophosphate + 3-Deoxy-D-arabino-heptulosonate-7-phosphate | chloroplast | 2.5.1.54 | AT1G22410 [At1g22410] | -
Phosphoenolpyruvate:D-erythrose-4-phosphate C-(1-carboxyvinyl)transferase (phosphate hydrolysing, 2-carboxy-2-oxoethyl-forming) (reversible) | Orthophosphate + 3-Deoxy-D-arabino-heptulosonate-7-phosphate + 0.132803 prot_Q9SK84 -> H2O, water + Phosphoenolpyruvate + Erythrose 4-phosphate | chloroplast | 2.5.1.54 | AT1G22410 [At1g22410] | -
Phosphoenolpyruvate:D-erythrose-4-phosphate C-(1-carboxyvinyl)transferase (phosphate hydrolysing, 2-carboxy-2-oxoethyl-forming) | H2O, water + Phosphoenolpyruvate + Erythrose 4-phosphate + 0.127844 prot_Q00218 -> Orthophosphate + 3-Deoxy-D-arabino-heptulosonate-7-phosphate | chloroplast | 2.5.1.54 | DHS2 [At4g33510] | -
Phosphoenolpyruvate:D-erythrose-4-phosphate C-(1-carboxyvinyl)transferase (phosphate hydrolysing, 2-carboxy-2-oxoethyl-forming) (reversible) | Orthophosphate + 3-Deoxy-D-arabino-heptulosonate-7-phosphate + 0.127844 prot_Q00218 -> H2O, water + Phosphoenolpyruvate + Erythrose 4-phosphate | chloroplast | 2.5.1.54 | DHS2 [At4g33510] | -
Phosphoenolpyruvate:D-erythrose-4-phosphate C-(1-carboxyvinyl)transferase (phosphate hydrolysing, 2-carboxy-2-oxoethyl-forming) | H2O, water + Phosphoenolpyruvate + Erythrose 4-phosphate + 0.13201 prot_P29976 -> Orthophosphate + 3-Deoxy-D-arabino-heptulosonate-7-phosphate | chloroplast | 2.5.1.54 | DHS1 [At4g39980] | -
Phosphoenolpyruvate:D-erythrose-4-phosphate C-(1-carboxyvinyl)transferase (phosphate hydrolysing, 2-carboxy-2-oxoethyl-forming) (reversible) | Orthophosphate + 3-Deoxy-D-arabino-heptulosonate-7-phosphate + 0.13201 prot_P29976 -> H2O, water + Phosphoenolpyruvate + Erythrose 4-phosphate | chloroplast | 2.5.1.54 | DHS1 [At4g39980] | -
2-Dehydro-3-deoxy-D-arabino-heptonate 7-phosphate phosphate-lyase (cyclyzing) | 3-Deoxy-D-arabino-heptulosonate-7-phosphate + 0.000534044 prot_Q8VYV7 -> Orthophosphate + 3-Dehydroquinate | chloroplast | 4.2.3.4 | AT5G66120 [At5g66120] | -

Genes: AT1G22410, DHS2, DHS1, AT5G66120

Subsystem: MetaCyc:3-dehydroquinate biosynthesis I